Pathway: Aminoacyl-tRNA biosynthesis - Kosakonia sp. CCTCC M2018092
KEGG pathway kot00970
Organism: Kosakonia sp. CCTCC M2018092 (Prokaryotes > Bacteria > Enterobacteria > Kosakonia)
Projected from a reference pathway through KEGG orthologs, so not all of it need apply to this organism.
Class: Genetic Information Processing > Translation

## Reactions
- L-Tyrosine => L-Tyrosyl-tRNA(Tyr). ATP + L-Tyrosine + tRNA(Tyr) <=> AMP + Diphosphate + L-Tyrosyl-tRNA(Tyr) (R02918, EC 6.1.1.1). Catalysed by tyrosyl-tRNA synthetase: EH164_12495.
- L-Alanine => L-Alanyl-tRNA. ATP + L-Alanine + tRNA(Ala) <=> AMP + Diphosphate + L-Alanyl-tRNA (R03038, EC 6.1.1.7). Catalysed by alanyl-tRNA synthetase: EH164_04605.
- L-Arginine => L-Arginyl-tRNA(Arg). ATP + L-Arginine + tRNA(Arg) <=> AMP + Diphosphate + L-Arginyl-tRNA(Arg) (R03646, EC 6.1.1.19). Catalysed by arginyl-tRNA synthetase: EH164_09355.
- L-Asparagine => L-Asparaginyl-tRNA(Asn). ATP + L-Asparagine + tRNA(Asn) <=> AMP + Diphosphate + L-Asparaginyl-tRNA(Asn) (R03648, EC 6.1.1.22). Catalysed by asparaginyl-tRNA synthetase: EH164_14530.
- L-Cysteine => L-Cysteinyl-tRNA(Cys). ATP + L-Cysteine + tRNA(Cys) <=> AMP + Diphosphate + L-Cysteinyl-tRNA(Cys) (R03650, EC 6.1.1.16). Catalysed by cysteinyl-tRNA synthetase: cysS (EH164_16515).
- L-Glutamine => Glutaminyl-tRNA. ATP + L-Glutamine + tRNA(Gln) <=> AMP + Diphosphate + Glutaminyl-tRNA (R03652, EC 6.1.1.18). Catalysed by glutaminyl-tRNA synthetase: glnS (EH164_15825).
- Glycine => Glycyl-tRNA(Gly). ATP + Glycine + tRNA(Gly) <=> AMP + Diphosphate + Glycyl-tRNA(Gly) (R03654, EC 6.1.1.14). Catalysed by glycyl-tRNA synthetase alpha chain: glyQ (EH164_00745); glycyl-tRNA synthetase beta chain: EH164_00750.
- L-Histidine => L-Histidyl-tRNA(His). ATP + L-Histidine + tRNA(His) <=> AMP + Diphosphate + L-Histidyl-tRNA(His) (R03655, EC 6.1.1.21). Catalysed by histidyl-tRNA synthetase: EH164_05800.
- L-Isoleucine => L-Isoleucyl-tRNA(Ile). ATP + L-Isoleucine + tRNA(Ile) <=> AMP + Diphosphate + L-Isoleucyl-tRNA(Ile) (R03656, EC 6.1.1.5). Catalysed by isoleucyl-tRNA synthetase: EH164_18830.
- L-Leucine => L-Leucyl-tRNA. ATP + L-Leucine + tRNA(Leu) <=> AMP + Diphosphate + L-Leucyl-tRNA (R03657, EC 6.1.1.4). Catalysed by leucyl-tRNA synthetase: leuS (EH164_15965).
- L-Lysine => L-Lysyl-tRNA. ATP + L-Lysine + tRNA(Lys) <=> AMP + Diphosphate + L-Lysyl-tRNA (R03658, EC 6.1.1.6). Catalysed by lysyl-tRNA synthetase, class II: lysS (EH164_03710).
- L-Methionine => L-Methionyl-tRNA. ATP + L-Methionine + tRNA(Met) <=> AMP + Diphosphate + L-Methionyl-tRNA (R03659, EC 6.1.1.10). Catalysed by methionyl-tRNA synthetase: EH164_07745.
- L-Methionyl-tRNA + 10-Formyltetrahydrofolate <=> Tetrahydrofolate + N-Formylmethionyl-tRNA (R03940, EC 2.1.2.9). Catalysed by methionyl-tRNA formyltransferase: EH164_02040.
- L-Phenylalanine => L-Phenylalanyl-tRNA(Phe). ATP + L-Phenylalanine + tRNA(Phe) <=> AMP + Diphosphate + L-Phenylalanyl-tRNA(Phe) (R03660, EC 6.1.1.20). Catalysed by phenylalanyl-tRNA synthetase alpha chain: EH164_12805; phenylalanyl-tRNA synthetase beta chain: EH164_12800.
- L-Proline => L-Prolyl-tRNA(Pro). ATP + L-Proline + tRNA(Pro) <=> AMP + Diphosphate + L-Prolyl-tRNA(Pro) (R03661, EC 6.1.1.15). Catalysed by prolyl-tRNA synthetase: proS (EH164_18090).
- L-Serine => L-Seryl-tRNA(Ser). ATP + L-Serine + tRNA(Ser) <=> AMP + Diphosphate + L-Seryl-tRNA(Ser) (R03662, EC 6.1.1.11). Catalysed by seryl-tRNA synthetase: EH164_14680.
- L-Threonine => L-Threonyl-tRNA(Thr). ATP + L-Threonine + tRNA(Thr) <=> AMP + Diphosphate + L-Threonyl-tRNA(Thr) (R03663, EC 6.1.1.3). Catalysed by threonyl-tRNA synthetase: thrS (EH164_12825).
- L-Tryptophan => L-Tryptophanyl-tRNA(Trp). ATP + L-Tryptophan + tRNA(Trp) <=> AMP + Diphosphate + L-Tryptophanyl-tRNA(Trp) (R03664, EC 6.1.1.2). Catalysed by tryptophanyl-tRNA synthetase: trpS (EH164_01665).
- L-Valine => L-Valyl-tRNA(Val). ATP + L-Valine + tRNA(Val) <=> AMP + Diphosphate + L-Valyl-tRNA(Val) (R03665, EC 6.1.1.9). Catalysed by valyl-tRNA synthetase: EH164_19715.
- L-Aspartate => L-Aspartyl-tRNA(Asp). tRNA(Asp) + L-Aspartate + ATP <=> L-Aspartyl-tRNA(Asp) + Diphosphate + AMP (R05577, EC 6.1.1.12). Catalysed by aspartyl-tRNA synthetase: aspS (EH164_09395).
- L-Glutamate => L-Glutamyl-tRNA(Glu). tRNA(Glu) + L-Glutamate + ATP <=> L-Glutamyl-tRNA(Glu) + Diphosphate + AMP (R05578, EC 6.1.1.17). Catalysed by glutamyl-tRNA synthetase: EH164_06315.
- L-Serine => L-Seryl-tRNA(Sec). ATP + L-Serine + tRNA(Sec) <=> AMP + Diphosphate + L-Seryl-tRNA(Sec) (R08218, EC 6.1.1.11). Catalysed by seryl-tRNA synthetase: EH164_14680.
- L-Seryl-tRNA(Sec) => L-Selenocysteinyl-tRNA(Sec). L-Seryl-tRNA(Sec) + Selenophosphoric acid <=> L-Selenocysteinyl-tRNA(Sec) + Orthophosphate (R08219, EC 2.9.1.1). Catalysed by L-seryl-tRNA(Ser) seleniumtransferase: EH164_00665, EH164_19815.

## Other genes on the map
- EH164_06400: tRNA-Ala [K14218]
- EH164_18045: tRNA-Ala [K14218]
- EH164_21210: tRNA-Ala [K14218]
- EH164_21700: tRNA-Ala [K14218]
- EH164_06405: tRNA-Ala [K14218]
- EH164_04620: tRNA-Arg [K14219]
- EH164_06855: tRNA-Arg [K14219]
- EH164_21500: tRNA-Arg [K14219]
- EH164_04625: tRNA-Arg [K14219]
- EH164_04630: tRNA-Arg [K14219]
- EH164_04635: tRNA-Arg [K14219]
- EH164_04640: tRNA-Arg [K14219]
- EH164_16450: tRNA-Arg [K14219]
- EH164_08350: tRNA-Asn [K14220]
- EH164_08360: tRNA-Asn [K14220]
- EH164_08430: tRNA-Asn [K14220]
- EH164_08470: tRNA-Asn [K14220]
- EH164_17975: tRNA-Asp [K14221]
- EH164_18030: tRNA-Asp [K14221]
- EH164_21685: tRNA-Asp [K14221]
- EH164_08850: tRNA-Cys [K14222]
- EH164_15875: tRNA-Gln [K14223]
- EH164_15880: tRNA-Gln [K14223]
- EH164_15890: tRNA-Gln [K14223]
- EH164_15895: tRNA-Gln [K14223]
- EH164_02090: tRNA-Glu [K14224]
- EH164_05470: tRNA-Glu [K14224]
- EH164_21005: tRNA-Glu [K14224]
- EH164_22170: tRNA-Glu [K14224]
- EH164_03720: tRNA-Gly [K14225]
- EH164_08845: tRNA-Gly [K14225]
- EH164_20195: tRNA-Gly [K14225]
- EH164_20200: tRNA-Gly [K14225]
- EH164_20205: tRNA-Gly [K14225]
- EH164_21170: tRNA-Gly [K14225]
- EH164_21495: tRNA-His [K14226]
- EH164_18050: tRNA-Ile [K14227]
- EH164_21215: tRNA-Ile [K14227]
- EH164_21705: tRNA-Ile [K14227]
- EH164_02535: tRNA-Leu [K14228]
- EH164_08855: tRNA-Leu [K14228]
- EH164_15870: tRNA-Leu [K14228]
- EH164_19655: tRNA-Leu [K14228]
- EH164_19085: tRNA-Leu [K14228]
- EH164_21490: tRNA-Leu [K14228]
- EH164_06290: tRNA-Lys [K14229]
- EH164_15580: tRNA-Lys [K14229]
- EH164_15585: tRNA-Lys [K14229]
- EH164_15590: tRNA-Lys [K14229]
- EH164_15600: tRNA-Lys [K14229]
- EH164_02545: tRNA-Met [K14230]
- EH164_02895: tRNA-Met [K14230]
- EH164_04090: tRNA-Met [K14230]
- EH164_04095: tRNA-Met [K14230]
- EH164_15865: tRNA-Met [K14230]
- EH164_15885: tRNA-Met [K14230]
- EH164_03340: tRNA-Phe [K14231]
- EH164_20370: tRNA-Phe [K14231]
- EH164_00865: tRNA-Pro [K14232]
- EH164_07380: tRNA-Pro [K14232]
- EH164_21485: tRNA-Pro [K14232]
- EH164_04615: tRNA-Ser [K14233]
- EH164_14085: tRNA-Ser [K14233]
- EH164_14340: tRNA-Ser [K14233]
- EH164_14095: tRNA-Ser [K14233]
- EH164_08480: tRNA-Ser [K14233]
- EH164_02105: tRNA-Thr [K14234]
- EH164_21180: tRNA-Thr [K14234]
- EH164_17660: tRNA-Thr [K14234]
- EH164_21165: tRNA-Thr [K14234]
- EH164_21680: tRNA-Trp [K14235]
- EH164_10565: tRNA-Tyr [K14236]
- EH164_10570: tRNA-Tyr [K14236]
- EH164_21175: tRNA-Tyr [K14236]
- EH164_06295: tRNA-Val [K14237]
- EH164_12630: tRNA-Val [K14237]
- EH164_12635: tRNA-Val [K14237]
- EH164_06300: tRNA-Val [K14237]
- EH164_06305: tRNA-Val [K14237]
- EH164_15595: tRNA-Val [K14237]
- EH164_00375: tRNA-Sec [K14238]

## Compounds on the reference map, across all species
L-Glutamate; Glycine; L-Alanine; L-Lysine; L-Aspartate; L-Arginine; L-Glutamine; L-Serine; L-Methionine; L-Tryptophan; L-Phenylalanine; L-Tyrosine; L-Cysteine; Tetrahydrofolate; L-Leucine; L-Histidine; L-Proline; L-Asparagine; L-Valine; L-Threonine; 10-Formyltetrahydrofolate; L-Isoleucine; L-Alanyl-tRNA; O-Phospho-L-serine; L-Lysyl-tRNA; L-Leucyl-tRNA; L-Arginyl-tRNA(Arg); Glutaminyl-tRNA; Glycyl-tRNA(Gly); L-Methionyl-tRNA; L-Seryl-tRNA(Ser); L-Valyl-tRNA(Val); L-Prolyl-tRNA(Pro); L-Tyrosyl-tRNA(Tyr); L-Aspartyl-tRNA(Asp); L-Glutamyl-tRNA(Glu); L-Histidyl-tRNA(His); L-Threonyl-tRNA(Thr); L-Cysteinyl-tRNA(Cys); L-Isoleucyl-tRNA(Ile); N-Formylmethionyl-tRNA; L-Asparaginyl-tRNA(Asn); L-Phenylalanyl-tRNA(Phe); L-Tryptophanyl-tRNA(Trp); L-Glutamyl-tRNA(Gln); L-Aspartyl-tRNA(Asn); L-Seryl-tRNA(Sec); L-Selenocysteinyl-tRNA(Sec); L-Pyrrolysine; O-Phosphoseryl-tRNA(Sec); O-Phosphoseryl-tRNA(Cys); L-Pyrrolysyl-tRNA(Pyl)

## Related pathways
- Alanine, aspartate and glutamate metabolism; Glycine, serine and threonine metabolism; Cysteine and methionine metabolism; Valine, leucine and isoleucine biosynthesis; Lysine biosynthesis; Arginine and proline metabolism; Histidine metabolism; Tryptophan metabolism; Phenylalanine, tyrosine and tryptophan biosynthesis
